Glutamate metabolism in Actinomyces sp ICM47
Subsystem of AGORA2 Actinomyces sp ICM47, a genome-scale metabolic model of Actinomyces sp ICM47, version 2.01. It holds 6 reactions and 7 genes.

1. glutamate racemase, EC 5.1.1.3
   D-Glutamate <-> L-glutamate  (cytosol)
   Genes: HMPREF1136_RS02785

2. Glutamine Synthetase, EC 6.3.1.2
   ATP + L-glutamate + Ammonium -> ADP + L-glutamine + H+ + phosphate  (cytosol)
   Genes: HMPREF1136_RS08260 or HMPREF1136_RS02610 or HMPREF1136_RS04870

3. glutaminase, EC 1.4.1.13, 1.4.7.1, 3.5.1.2, 3.5.1.38, 4.3.3.6, 6.3.4.2, 6.3.5.2, 6.3.5.4, 6.3.5.5
   L-glutamine + H2O -> L-glutamate + Ammonium  (cytosol)
   Genes: HMPREF1136_RS09445

4. glutamate dehydrogenase (NADP), EC 1.4.1.4
   L-glutamate + H2O + NADP+ <-> 2-Oxoglutarate + H+ + NADPH + Ammonium  (cytosol)
   Genes: HMPREF1136_RS05720

5. 1-pyrroline-5-carboxylate dehydrogenase, EC 1.5.1.12
   1-Pyrroline-5-carboxylate + 2 H2O + NAD+ -> L-glutamate + H+ + NADH  (cytosol)
   Genes: HMPREF1136_RS02525

6. 1-pyrroline-5-carboxylate dehydrogenase, EC 1.5.1.12
   L-Glutamate 5-semialdehyde + H2O + NAD+ -> L-glutamate + 2 H+ + NADH  (cytosol)
   Genes: HMPREF1136_RS02525